# O-Antigen nucleotide sugar biosynthesis - Bacillus velezensis UCMB5033
KEGG pathway bama00541
Organism: Bacillus velezensis UCMB5033 (Prokaryotes > Bacteria > Bacilli > Bacillus)
Derived from the reference map by orthology, which does not show that the pathway is active here.
Class: Metabolism > Glycan biosynthesis and metabolism

dTDP-L-Rha biosynthesis, Glc-1P => dTDP-L-Rha (module M00793, complete in this genome)
1. D-Glucose 1-phosphate => dTDP-glucose. dTTP + D-Glucose 1-phosphate <=> Diphosphate + dTDP-glucose (R02328, EC 2.7.7.24). Catalysed by glucose-1-phosphate thymidylyltransferase: spsI (RBAU_3643).
2. dTDP-glucose => dTDP-4-oxo-6-deoxy-D-glucose. dTDP-glucose <=> dTDP-4-oxo-6-deoxy-D-glucose + H2O (R06513, EC 4.2.1.46). Catalysed by dTDP-glucose 4,6-dehydratase: spsJ (RBAU_3642).
3. dTDP-4-oxo-6-deoxy-D-glucose <=> dTDP-4-dehydro-beta-L-rhamnose (R06514, EC 5.1.3.13). Catalysed by dTDP-4-dehydrorhamnose 3,5-epimerase: spsL (RBAU_3640).
4. dTDP-4-dehydro-beta-L-rhamnose => dTDP-L-rhamnose. dTDP-L-rhamnose + NADP+ <=> dTDP-4-dehydro-beta-L-rhamnose + NADPH + H+ (R02777, EC 1.1.1.133). Catalysed by dTDP-4-dehydrorhamnose reductase: spsK (RBAU_3641).

Further reactions
- UDP-glucose => UDP-glucuronate. UDP-glucose + H2O + 2 NAD+ <=> UDP-glucuronate + 2 NADH + 2 H+ (R00286, EC 1.1.1.22). Catalysed by UDPglucose 6-dehydrogenase: tuaD (RBAU_3412), ywqF (RBAU_3477).
- D-Glucose 1-phosphate <=> CDP-glucose. CTP + D-Glucose 1-phosphate <=> Diphosphate + CDP-glucose (R00956, EC 2.7.7.33). Catalysed by glucose-1-phosphate cytidylyltransferase: yfnH (RBAU_0724).
- UDP-N-acetyl-alpha-D-glucosamine => UDP-N-acetyl-2-amino-2-deoxy-D-glucuronate. UDP-N-acetyl-alpha-D-glucosamine + 2 NAD+ + H2O <=> UDP-N-acetyl-2-amino-2-deoxy-D-glucuronate + 2 NADH + 2 H+ (R00421, EC 1.1.1.136). Catalysed by UDP-N-acetyl-D-glucosamine dehydrogenase: wecC (RBAU_3259).
- dTDP-4-amino-4,6-dideoxy-D-galactose => dTDP-4-acetamido-4,6-dideoxy-alpha-D-galactose. Acetyl-CoA + dTDP-4-amino-4,6-dideoxy-D-galactose <=> CoA + dTDP-4-acetamido-4,6-dideoxy-alpha-D-galactose (R10142, EC 2.3.1.210). Catalysed by dTDP-4-amino-4,6-dideoxy-D-galactose acyltransferase: spsD (RBAU_3647).
- UDP-N-acetyl-alpha-D-glucosamine <=> UDP-N-acetyl-D-mannosamine (R00420, EC 5.1.3.14). Catalysed by UDP-N-acetylglucosamine 2-epimerase (non-hydrolysing): mnaA (RBAU_3420).
- D-Glucose 1-phosphate <=> UDP-glucose. UTP + D-Glucose 1-phosphate <=> Diphosphate + UDP-glucose (R00289, EC 2.7.7.9). Catalysed by UTP--glucose-1-phosphate uridylyltransferase: yngB (RBAU_1806), gtaB (RBAU_3421).
- N-Acetyl-alpha-D-glucosamine 1-phosphate => UDP-N-acetyl-alpha-D-glucosamine. UTP + N-Acetyl-alpha-D-glucosamine 1-phosphate <=> Diphosphate + UDP-N-acetyl-alpha-D-glucosamine (R00416, EC 2.7.7.23). Catalysed by bifunctional UDP-N-acetylglucosamine pyrophosphorylase / glucosamine-1-phosphate N-acetyltransferase: gcaD (RBAU_0055).

Modules complete in this genome
- dTDP-L-Rha biosynthesis, Glc-1P => dTDP-L-Rha (M00793)
